Biotin metabolism in Phocaeicola coprocola CAG:162
Subsystem of 1263040.0 (lanl/friendlyNets), a genome-scale metabolic model of Phocaeicola coprocola CAG:162. It holds 7 reactions and 5 genes.
The model file names no subsystems; reactions are grouped by the subsystem or pathway that their identifiers have in BiGG, VMH, KEGG or MetaCyc, so a group may be only a fragment of its pathway.

reaction | equation | compartment | EC | gene rule | PMID
rxn00792_c0: Biotin:CoA ligase (AMP-forming) | BIOT + ATP → PPi + Biotinyl-5-AMP | cytosol | 6.2.1.11, 6.3.4.10, 6.3.4.11 | CDA70836.1 | -
rxn06864_c0: Biotinyl-5'-AMP:apo-[carboxylase] ligase (AMP-forming) | Biotinyl-5-AMP + Apo-[carboxylase] ⇌ AMP + H+ + Holo-[carboxylase] | cytosol | 6.3.4.10, 6.3.4.11, 6.3.4.15 | CDA70836.1 | -
rxn02297_c0: 6-Carboxyhexanoyl-CoA:L-alanine C-carboxyhexanoyltransferase (decarboxylating) | Pimeloyl-CoA + L-Alanine + H+ → CoA + CO2 + 8-Amino-7-oxononanoate | cytosol | 2.3.1.47 | CDA70560.1 | -
rxn02312_c0: S-Adenosyl-L-methionine:8-amino-7-oxononanoate aminotransferase | 8-Amino-7-oxononanoate + S-Adenosyl-L-methionine ⇌ 7-8-Diaminononanoate + S-Adenosyl-4-methylthio-2-oxobutanoate | cytosol | 2.6.1.62 | CDA70561.1 | -
rxn02277_c0: 7,8-Diaminononanoate:carbon-dioxide cyclo-ligase | ATP + CO2 + 7-8-Diaminononanoate → Dethiobiotin + ADP + Phosphate + 3 H+ | cytosol | 6.3.3.3 | CDA70557.1 | -
rxn16573_c0: pimelyl-[acyl-carrier protein] methyl ester hydrolase | O-[S-(6-methoxycarbonylhexanoyl)pantetheine-4'-phosphoryl]-L-serine(1-) residue + H2O ⇌ Methanol + 7-Hydroxy-7-oxoheptanoyl-[acyl-carrier protein] | cytosol | 3.1.1.85 | CDA70559.1 | -
rxn21864_c0: RXN-11484 | L-Alanine + H+ + 7-Hydroxy-7-oxoheptanoyl-[acyl-carrier protein] → CO2 + 8-Amino-7-oxononanoate + ACP | cytosol | 2.3.1.47 | CDA70560.1 | -